Cardiolipin Biosynthesis CL(8:0/i-18:0/20:0/i-20:0) (SMP0522317)

Organism: Mus musculus
Category: Metabolite Pathway / Metabolic

Description:
Cardiolipin (CL) is an important component of the inner mitochondrial membrane where it constitutes about 20% of the total lipid composition. It is essential for the optimal function of numerous enzymes that are involved in mitochondrial energy metabolism (Wikipedia). Cardiolipin biosynthesis occurs mainly in the mitochondria, but there also exists an alternative synthesis route for CDP-diacylglycerol that takes place in the endoplasmic reticulum. This second route may supplement this pathway. All membrane-localized enzymes are coloured dark green in the image. First, dihydroxyacetone phosphate (or glycerone phosphate) from glycolysis is used by the cytosolic enzyme glycerol-3-phosphate dehydrogenase [NAD(+)] to synthesize sn-glycerol 3-phosphate. Second, the mitochondrial outer membrane enzyme glycerol-3-phosphate acyltransferase esterifies an acyl-group to the sn-1 position of sn-glycerol 3-phosphate to form 1-acyl-sn-glycerol 3-phosphate (lysophosphatidic acid or LPA). Third, the enzyme 1-acyl-sn-glycerol-3-phosphate acyltransferase converts LPA into phosphatidic acid (PA or 1,2-diacyl-sn-glycerol 3-phosphate) by esterifying an acyl-group to the sn-2 position of the glycerol backbone. PA is then transferred to the inner mitochondrial membrane to continue cardiolipin synthesis. Fourth, magnesium-dependent phosphatidate cytidylyltransferase catalyzes the conversion of PA into CDP-diacylglycerol. Fifth, CDP-diacylglycerol--glycerol-3-phosphate 3-phosphatidyltransferase synthesizes phosphatidylglycerophosphate (PGP). Sixth, phosphatidylglycerophosphatase and protein-tyrosine phosphatase dephosphorylates PGP to form phosphatidylglycerol (PG). Last, cardiolipin synthase catalyzes the synthesis of cardiolipin by transferring a phosphatidyl group from a second CDP-diacylglycerol to PG. It requires a divalent metal cation cofactor.

Reactions among these elements:
1. Dihydroxyacetone phosphate + NADH => Glycerol 3-phosphate + NAD; enzyme: Glycerol-3-phosphate dehydrogenase [NAD(+)], cytoplasmic (Gpd1)
2. Octanoyl-CoA + Glycerol 3-phosphate => Coenzyme A + LysoPA(8:0/0:0); enzyme: Glycerol-3-phosphate acyltransferase (Gpam)
3. LysoPA(8:0/0:0) + Isooctadecanoyl-CoA => Coenzyme A + PA(8:0/i-18:0); enzyme: 1-Acyl-sn-glycerol-3-phosphate acyltransferase epsilon

Proteins:
Glycerol-3-phosphate dehydrogenase [NAD(+)], cytoplasmic (Gpd1, P13707); Glycerol-3-phosphate dehydrogenase [NAD(+)], cytoplasmic (Gpd1, Q5DTS5); 1-Acyl-sn-glycerol-3-phosphate acyltransferase epsilon (Agpat5, Q9D1E8); 1-acyl-sn-glycerol-3-phosphate acyltransferase epsilon (Agpat5, Q8CGN6); Phosphatidate cytidylyltransferase 2 (Cds2, Q99L43); Phosphatidate cytidylyltransferase 2 (Cds2, Q6NSU1); CDP-diacylglycerol--glycerol-3-phosphate 3-phosphatidyltransferase, mitochondrial (Pgs1, Q8BHF7); CDP-diacylglycerol--glycerol-3-phosphate 3-phosphatidyltransferase, mitochondrial (Pgs1, Q8R4R7); Phosphatidylglycerophosphatase and protein-tyrosine phosphatase 1 (Ptpmt1, Q66GT5); Phosphatidylglycerophosphatase and protein-tyrosine phosphatase 1 (Ptpmt1, Q9D622); Glycerol-3-phosphate acyltransferase; Cardiolipin synthase

Genes in the diagram:
Gpam, Crls1

Metabolites:
Coenzyme A; Cytidine monophosphate; Cytidine triphosphate; Dihydroxyacetone phosphate; Glycerol 3-phosphate; Hydrogen Ion; Isooctadecanoyl-CoA; LysoPA(8:0/0:0); NAD; NADH; Octanoyl-CoA; PA(8:0/i-18:0); PG(16:0/16:0); Phosphate; Pyrophosphate; Water

References:
PMID 3027100, PMID 3755721, PMID 3015943, PMID 1721057, PMID 16682971, PMID 16141072